folate transformations II in Phocaeicola plebeius DSM 17135
Subsystem of Generated by homology with MetaCyc database (JunGeng/Microbiota-D3), a genome-scale metabolic model of Phocaeicola plebeius DSM 17135. It holds 9 reactions and 8 genes.

reaction | equation | compartment | EC | gene rule | PMID
cob(I)alamin-dependent methionine synthase | 5-METHYL-THF-GLU-N + L-homocysteine => L-methionine + H4PteGlun | system | 2.1.1.13 | metH [WP_007561063.1] or BACPLE_RS09575 [WP_007561283.1] | -
serine hydroxymethyltransferase;5,10-methylenetetrahydrofolate:glycine hydroxymethyltransferase | L-serine + H4PteGlun <=> glycine + (-)CH2H4folate + H2O | system | 2.1.2.1 | glyA [WP_007560511.1] | -
gcv system;glycine decarboxylase;glycine cleavage complex | glycine + NAD+ + H4PteGlun <=> ammonium + CO2 + (-)CH2H4folate + NADH | system | - | gcvT [WP_007561082.1] | -
dTMP synthase;thymidylate synthase;5,10-methylenetetrahydrofolate:dUMP C-methyltransferase | dUMP + (-)CH2H4folate => DIHYDROFOLATE-GLU-N + dTMP | system | 2.1.1.45 | BACPLE_RS14455 [WP_007563267.1] | -
dihydrofolate reductase | DIHYDROFOLATE-GLU-N + NADPH + H+ => NADP+ + H4PteGlun | system | 1.5.1.3 | BACPLE_RS14460 [WP_007563269.1] | -
formate--tetrahydrofolate ligase;formate:tetrahydrofolate ligase;formyltetrahydrofolate synthetase;formate:tetrahydropteroylpolyglutamate ligase;formate-tetrahydrofolate ligase | ATP + formate + H4PteGlun <=> ADP + FORMYL-THF-GLU-N + phosphate | system | 6.3.4.3 | BACPLE_RS01865 [WP_007558401.1] | -
methenyl tetrahydrofolate cyclohydrolase;methenyltetrahydrofolate cyclohydrolase;5,10-methenyltetrahydrofolate 5-hydrolase (decyclizing);5,10-methenyl-tetrahydropteroyl-[gamma-Glu] 5-hydrolase (decyclizing) | 5-10-METHENYL-THF-GLU-N + H2O <=> FORMYL-THF-GLU-N + H+ | system | 3.5.4.9 | folD [WP_007561124.1] | -
NADP-dependent methylene tetrahydrofolate dehydrogenase;NADP+-dependent methylenetetrahydrofolate dehydrogenase;NADP-dependent methylenetetrahydrofolate dehydrogenase;5,10-methylenetetrahydrofolate:NADP+ oxidoreductase | (-)CH2H4folate + NADP+ <=> 5-10-METHENYL-THF-GLU-N + NADPH | system | 1.5.1.5 | folD [WP_007561124.1] | -
5,10-methenyltetrahydrofolate hydrolase | 5-10-METHENYL-THF-GLU-N + H2O => N5-Formyl-THF-Glu-N + H+ | system | - | glyA [WP_007560511.1] | -